Pathway: Monobactam biosynthesis - Candidatus Carsonella ruddii (Diaphorina cf. continua)
KEGG pathway crr00261
Organism: Candidatus Carsonella ruddii (Diaphorina cf. continua) (Prokaryotes > Bacteria > other Gammaproteobacteria > Carsonella)
Projected from a reference pathway through KEGG orthologs, so not all of it need apply to this organism.
Class: Metabolism > Biosynthesis of other secondary metabolites

## Reactions
* L-Aspartate => 4-Phospho-L-aspartate. ATP + L-Aspartate <=> ADP + 4-Phospho-L-aspartate (R00480, EC 2.7.2.4). Catalysed by aspartate kinase: lysC (CRDco_1210).
* Pyruvate + L-Aspartate 4-semialdehyde => (2S,4S)-4-Hydroxy-2,3,4,5-tetrahydrodipicolinate. L-Aspartate 4-semialdehyde + Pyruvate <=> (2S,4S)-4-Hydroxy-2,3,4,5-tetrahydrodipicolinate + H2O (R10147, EC 4.3.3.7). Catalysed by 4-hydroxy-tetrahydrodipicolinate synthase: dapA (CRDco_1180).
* (2S,4S)-4-Hydroxy-2,3,4,5-tetrahydrodipicolinate => 2,3,4,5-Tetrahydrodipicolinate. 2,3,4,5-Tetrahydrodipicolinate + NAD+ + H2O <=> (2S,4S)-4-Hydroxy-2,3,4,5-tetrahydrodipicolinate + NADH + H+ (R04198, EC 1.17.1.8). Catalysed by 4-hydroxy-tetrahydrodipicolinate reductase: dapB (CRDco_0750).
* (2S,4S)-4-Hydroxy-2,3,4,5-tetrahydrodipicolinate => 2,3,4,5-Tetrahydrodipicolinate. 2,3,4,5-Tetrahydrodipicolinate + NADP+ + H2O <=> (2S,4S)-4-Hydroxy-2,3,4,5-tetrahydrodipicolinate + NADPH + H+ (R04199, EC 1.17.1.8). Catalysed by 4-hydroxy-tetrahydrodipicolinate reductase: dapB.

## Other genes on the map
* asd (CRDco_0940): aspartate-semialdehyde dehydrogenase [K00133; EC 1.2.1.11]
